Folate Metabolism in Achromobacter xylosoxidans
Subsystem of Achromobacter xylosoxidans GCA_001457475.1 (cristalzucsd/Achromobacter_xylosoxidans), a genome-scale metabolic model of Achromobacter xylosoxidans. It holds 8 reactions and 18 genes.
The model file names no subsystems; reactions are grouped by the subsystem or pathway that their identifiers have in BiGG, VMH, KEGG or MetaCyc, so a group may be only a fragment of its pathway.

reaction | equation | compartment | EC | gene rule | PMID
Glycolaldehyde dehydrogenase | Nicotinamide adenine dinucleotide + H2O + Glycolaldehyde → 2 H+ + Glycolate + Nicotinamide adenine dinucleotide - reduced | cytoplasm | 1.2.1.21 | G_CKH97695__46__1 or G_CKG75121__46__1 or G_CKG75121__46__1 or G_CKG75121__46__1 or G_CKH09359__46__1 or G_CKH19353__46__1 or G_CKI17194__46__1 or G_CKI26250__46__1 | -
Formyltetrahydrofolate deformylase | 10-Formyltetrahydrofolate + H2O → H+ + 5,6,7,8-Tetrahydrofolate + Formate | cytoplasm | 3.5.1.10 | G_CKG90994__46__1 | -
Glycine Cleavage System | Nicotinamide adenine dinucleotide + 5,6,7,8-Tetrahydrofolate + Glycine → Ammonium + 5,10-Methylenetetrahydrofolate + Nicotinamide adenine dinucleotide - reduced + CO2 | cytoplasm | 1.4.4.2, 1.8.1.4, 2.1.2.10 | (G_CKH06775__46__1 and G_CKH27717__46__1 and G_CKH29118__46__1 and G_CKH36734__46__1 and G_CKI18530__46__1) or (G_CKI15447__46__1 and G_CKI15423__46__1 and G_CKI15437__46__1) | -
5,10-methylenetetrahydrofolate reductase (NADH) | 2 H+ + 5,10-Methylenetetrahydrofolate + Nicotinamide adenine dinucleotide - reduced → 5-Methyltetrahydrofolate + Nicotinamide adenine dinucleotide | cytoplasm | 1.5.1.20 | G_CKI23462__46__1 | -
Methylenetetrahydrofolate dehydrogenase (NADP) | Nicotinamide adenine dinucleotide phosphate + 5,10-Methylenetetrahydrofolate ⇌ 5,10-Methenyltetrahydrofolate + Nicotinamide adenine dinucleotide phosphate - reduced | cytoplasm | 1.5.1.5 | G_CKH28966__46__1 | -
Tetrahydrofolate aminomethyltransferase | H2O + 5,10-Methenyltetrahydrofolate → H+ + 5-Formyltetrahydrofolate | cytoplasm | 2.1.2.10 | G_CKI15447__46__1 | -
Aminomethyltransferase | H+ + 5-Formyltetrahydrofolate → H2O + 5,10-Methenyltetrahydrofolate | cytoplasm | 2.1.2.10 | G_CKI15447__46__1 or G_CKI23387__46__1 | -
Methenyltetrahydrofolate cyclohydrolase | H2O + 5,10-Methenyltetrahydrofolate ⇌ 10-Formyltetrahydrofolate + H+ | cytoplasm | 3.5.4.9, 1.5.1.15 | G_CKH28966__46__1 | -

Genes: G_CKG90994__46__1, G_CKH06775__46__1, G_CKH27717__46__1, G_CKH29118__46__1, G_CKH36734__46__1, G_CKI18530__46__1, G_CKI15447__46__1, G_CKI15423__46__1, G_CKI15437__46__1, G_CKI23462__46__1, G_CKH97695__46__1, G_CKG75121__46__1, G_CKH09359__46__1, G_CKH19353__46__1, G_CKI17194__46__1, G_CKI26250__46__1, G_CKI23387__46__1, G_CKH28966__46__1